Pathway: Peroxisome - Mycobacterium sp. MOTT36Y
KEGG pathway mmm04146
Organism: Mycobacterium sp. MOTT36Y (Prokaryotes > Bacteria > Actinomycetota > Mycobacterium)
Projected from a reference pathway through KEGG orthologs, so not all of it need apply to this organism.
Class: Cellular Processes > Transport and catabolism

## Genes
W7S_20855: isocitrate dehydrogenase [K00031; EC 1.1.1.42]
W7S_20860: isocitrate dehydrogenase, NADP-dependent [K00031; EC 1.1.1.42]
W7S_09570: acyl-CoA oxidase [K00232; EC 1.3.3.6]
W7S_12760: D-amino acid oxidase [K00273; EC 1.4.3.3]
W7S_10210: hypothetical protein [K00803; EC 2.5.1.26]
W7S_08070: pyruvate carboxyltransferase [K01640; EC 4.1.3.4]
W7S_19385: hypothetical protein [K01640; EC 4.1.3.4]
W7S_04155: far [K01796; EC 5.1.99.4]
W7S_05830: mcr [K01796; EC 5.1.99.4]
W7S_08365: L-carnitine dehydratase/bile acid-inducible protein F [K01796; EC 5.1.99.4]
W7S_18875: alpha-methylacyl-CoA racemase [K01796; EC 5.1.99.4]
W7S_06895: AMP-dependent synthetase and ligase [K01897; EC 6.2.1.3]
W7S_09035: AMP-dependent synthetase and ligase [K01897; EC 6.2.1.3]
W7S_10715: fadD15 [K01897; EC 6.2.1.3]
W7S_19960: hypothetical protein [K03426; EC 3.6.1.22]
W7S_16825: catalase [K03781; EC 1.11.1.6]
W7S_19575: catalase [K03781; EC 1.11.1.6]
W7S_00925: [Mn]-superoxide dismutase [K04564; EC 1.15.1.1]
W7S_23065: superoxide dismutase, Fe-Zn 1 family protein [K04564; EC 1.15.1.1]
W7S_09500: hypothetical protein [K04565; EC 1.15.1.1]
W7S_21215: superoxide dismutase, Cu-Zn [K04565; EC 1.15.1.1]
W7S_23235: superoxide dismutase, Cu-Zn [K04565; EC 1.15.1.1]
